1262700.0 (lanl/friendlyNets): Transport
Organism: Anaerotruncus sp. CAG:528
83 reactions and 32 genes.
The model file names no subsystems; reactions are grouped by the subsystem or pathway that their identifiers have in BiGG, VMH, KEGG or MetaCyc, so a group may be only a fragment of its pathway.

1. D-galactose transport via ABC system (rxn05162_c0)
   Galactose [extracellular space] + H2O [cytosol] + ATP [cytosol] => Galactose [cytosol] + ADP [cytosol] + Phosphate [cytosol] + H+ [cytosol]
   Genes: CDA12138.1 or CDA13503.1 or CDA13504.1

2. Lead (Pb+2) ABC transporter (rxn10344_c0)
   Pb [cytosol] + H2O [cytosol] + ATP [cytosol] => Pb [extracellular space] + ADP [cytosol] + Phosphate [cytosol] + H+ [cytosol]
   Genes: CDA13121.1 or CDA12515.1 or CDA12719.1

3. oligopeptide-transporting ATPase (rxn05542_c0), EC 3.6.3.23, 3.A.1.5.-
   L-alanylglycine [extracellular space] + H2O [cytosol] + ATP [cytosol] => L-alanylglycine [cytosol] + ADP [cytosol] + Phosphate [cytosol] + H+ [cytosol]
   Genes: CDA13371.1

4. Dipeptide transport via ABC system (ala-thr) (rxn05545_c0), EC 3.A.1.5.-
   ala-L-Thr-L [extracellular space] + H2O [cytosol] + ATP [cytosol] => ala-L-Thr-L [cytosol] + ADP [cytosol] + Phosphate [cytosol] + H+ [cytosol]
   Genes: CDA13371.1

5. Dipeptide transport via ABC system (ala-glu) (rxn05541_c0), EC 3.A.1.5.-
   ala-L-glu-L [extracellular space] + H2O [cytosol] + ATP [cytosol] => ala-L-glu-L [cytosol] + ADP [cytosol] + Phosphate [cytosol] + H+ [cytosol]
   Genes: CDA13371.1

6. salicin transport via PEP:Pyr PTS (rxn05647_c0)
   Phosphoenolpyruvate [cytosol] + Salicin [extracellular space] <=> Salicin-6P [cytosol] + Pyruvate [cytosol]
   Genes: CDA13257.1

7. D-glucosamine transport via PEP:Pyr PTS (rxn05569_c0)
   GLUM [extracellular space] + Phosphoenolpyruvate [cytosol] <=> D-Glucosamine phosphate [cytosol] + Pyruvate [cytosol]
   Genes: CDA13257.1

8. D-fructose transport via PEP:Pyr PTS (rxn05560_c0)
   D-Fructose [extracellular space] + Phosphoenolpyruvate [cytosol] <=> D-fructose-1-phosphate [cytosol] + Pyruvate [cytosol]
   Genes: CDA13259.1 or CDA13257.1 or CDA13259.1 or CDA13259.1

9. mannitol transport via PEP:Pyr PTS (rxn05617_c0)
   D-Mannitol [extracellular space] + Phosphoenolpyruvate [cytosol] <=> D-mannitol-1-phosphate [cytosol] + Pyruvate [cytosol]
   Genes: CDA13257.1

10. maltose transport via PEP:Pyr PTS (rxn05607_c0)
   Maltose [extracellular space] + Phosphoenolpyruvate [cytosol] <=> maltose-6-phosphate [cytosol] + Pyruvate [cytosol]
   Genes: CDA13257.1

11. sucrose transport via PEP:Pyr PTS (rxn05655_c0)
   Sucrose [extracellular space] + Phosphoenolpyruvate [cytosol] <=> 6-Phosphosucrose [cytosol] + Pyruvate [cytosol]
   Genes: CDA13257.1

12. Galactitol transport via PEP:Pyr PTS (rxn05567_c0)
   Dulcose [extracellular space] + Phosphoenolpyruvate [cytosol] <=> Galactitol 1-phosphate [cytosol] + Pyruvate [cytosol]
   Genes: CDA13257.1

13. N-Acetyl-D-glucosamine transport via PEP:Pyr PTS (rxn05485_c0)
   N-Acetyl-D-glucosamine [extracellular space] + Phosphoenolpyruvate [cytosol] <=> Pyruvate [cytosol] + N-Acetyl-D-glucosamine 6-phosphate [cytosol]
   Genes: CDA13257.1

14. arbutin transport via PEP:Pyr PTS (rxn05501_c0)
   Ursin [extracellular space] + Phosphoenolpyruvate [cytosol] <=> Arbutin-6P [cytosol] + Pyruvate [cytosol]
   Genes: CDA13257.1

15. D-sorbitol transport via PEP:Pyr PTS (periplasm) (rxn09242_c0)
   Sorbitol [extracellular space] + Phosphoenolpyruvate [cytosol] <=> Sorbitol 6-phosphate [cytosol] + Pyruvate [cytosol]
   Genes: CDA13257.1

16. D-mannose transport via PEP:Pyr PTS (rxn05610_c0)
   D-Mannose [extracellular space] + Phosphoenolpyruvate [cytosol] <=> D-mannose-6-phosphate [cytosol] + Pyruvate [cytosol]
   Genes: CDA13257.1

17. D-glucose transport via PEP:Pyr PTS (rxn05226_c0)
   D-Glucose [extracellular space] + Phosphoenolpyruvate [cytosol] <=> D-glucose-6-phosphate [cytosol] + Pyruvate [cytosol]
   Genes: CDA13257.1

18. trehalose transport via PEP:Pyr PTS (rxn02005_c0)
   TRHL [extracellular space] + Phosphoenolpyruvate [cytosol] <=> Trehalose 6-phosphate [cytosol] + Pyruvate [cytosol]
   Genes: CDA13257.1

19. Na+/Proline-L symporter (rxn05221_c0)
   L-Proline [extracellular space] + Na+ [extracellular space] <=> L-Proline [cytosol] + Na+ [cytosol]
   Genes: CDA12392.1

20. Cadmium-translocating P-type ATPase (rxn05516_c0), EC 3.6.3.3, 3.6.3.46, 3.A.3.-.-
   Cd2+ [cytosol] + H2O [cytosol] + ATP [cytosol] => Cd2+ [extracellular space] + ADP [cytosol] + Phosphate [cytosol] + H+ [cytosol]
   Genes: CDA13121.1 or CDA12515.1 or CDA12719.1

21. chromate transport out via proton antiport (rxn05526_c0), EC 2.A.51.-.-
   H+ [extracellular space] + chromate [cytosol] <=> chromate [extracellular space] + H+ [cytosol]
   Genes: CDA13179.1

22. oligopeptide-transporting ATPase (rxn05539_c0), EC 3.6.3.23, 3.A.1.5.-
   Cys-Gly [extracellular space] + H2O [cytosol] + ATP [cytosol] => Cys-Gly [cytosol] + ADP [cytosol] + Phosphate [cytosol] + H+ [cytosol]
   Genes: CDA13371.1

23. Ammonia transport via diffusion (rxn05466_c0)
   NH3 [extracellular space] <=> NH3 [cytosol]
   Genes: CDA12960.1

24. potassium irreversible transport via proton symporter (rxn05595_c0), EC 2.A.37.-.-
   K+ [extracellular space] + H+ [extracellular space] <=> K+ [cytosol] + H+ [cytosol]
   Genes: CDA12417.1

25. oligopeptide-transporting ATPase (rxn05535_c0), EC 3.6.3.23, 3.A.1.5.-
   Gly-Met [extracellular space] + H2O [cytosol] + ATP [cytosol] => Gly-Met [cytosol] + ADP [cytosol] + Phosphate [cytosol] + H+ [cytosol]
   Genes: CDA13371.1

26. phosphate-transporting ATPase (rxn05145_c0), EC 3.6.3.27, 3.A.1.7.-, 7.3.2.1
   Phosphate [extracellular space] + H2O [cytosol] + ATP [cytosol] => ADP [cytosol] + 2 Phosphate [cytosol] + H+ [cytosol]
   Genes: CDA12467.1

27. oligopeptide-transporting ATPase (rxn05533_c0), EC 3.6.3.23, 3.A.1.5.-
   ala-L-asp-L [extracellular space] + H2O [cytosol] + ATP [cytosol] => ala-L-asp-L [cytosol] + ADP [cytosol] + Phosphate [cytosol] + H+ [cytosol]
   Genes: CDA13371.1

28. melibiose transport in via symport (rxn05612_c0)
   Melibiose [extracellular space] + H+ [extracellular space] <=> Melibiose [cytosol] + H+ [cytosol]
   Genes: CDA11872.1

29. Gly-Phe ABC transporters (rxn12850_c0), EC 3.A.1.5.-
   Gly-Phe [extracellular space] + H2O [cytosol] + ATP [cytosol] => ADP [cytosol] + Phosphate [cytosol] + H+ [cytosol] + Gly-Phe [cytosol]
   Genes: CDA13371.1

30. spermidine transport via ABC system (rxn05175_c0), EC 3.6.3.31
   Spermidine [extracellular space] + H2O [cytosol] + ATP [cytosol] => Spermidine [cytosol] + ADP [cytosol] + Phosphate [cytosol] + H+ [cytosol]
   Genes: CDA12530.1 or CDA12528.1 or CDA12531.1 or CDA12529.1

31. L-alanine transport in via proton symport (rxn05496_c0)
   L-Alanine [extracellular space] + H+ [extracellular space] <=> L-Alanine [cytosol] + H+ [cytosol]
   Genes: CDA12843.1

32. Alanine-Sodium symporter (rxn05215_c0)
   L-Alanine [extracellular space] + Na+ [extracellular space] <=> L-Alanine [cytosol] + Na+ [cytosol]
   Genes: CDA12843.1

33. Gly-Cys ABC transporters (rxn12848_c0), EC 3.A.1.5.-
   Gly-Cys [extracellular space] + H2O [cytosol] + ATP [cytosol] => ADP [cytosol] + Phosphate [cytosol] + H+ [cytosol] + Gly-Cys [cytosol]
   Genes: CDA13371.1

34. putrescine transport via ABC system (rxn05163_c0), EC 3.6.3.31
   Putrescine [extracellular space] + H2O [cytosol] + ATP [cytosol] => ADP [cytosol] + Phosphate [cytosol] + H+ [cytosol] + Putrescine [cytosol]
   Genes: CDA12530.1 or CDA12528.1 or CDA12531.1 or CDA12529.1

35. oligopeptide-transporting ATPase (rxn05547_c0), EC 3.6.3.23, 3.A.1.5.-
   Gly-Gln [extracellular space] + H2O [cytosol] + ATP [cytosol] => ADP [cytosol] + Phosphate [cytosol] + H+ [cytosol] + Gly-Gln [cytosol]
   Genes: CDA13371.1

36. riboflavin transport in via proton symport (rxn05645_c0)
   Riboflavin [extracellular space] + H+ [extracellular space] <=> H+ [cytosol] + Riboflavin [cytosol]
   Genes: CDA13120.1

37. D-alanine transport via proton symport (rxn05494_c0), EC 2.A.3.1.-
   D-Alanine [extracellular space] + H+ [extracellular space] <=> H+ [cytosol] + D-Alanine [cytosol]
   Genes: CDA12843.1

38. iron (II) transport via diffusion (extracellular to periplasm) (rxn08475_c0)
   Fe2+ [cytosol] <=> Fe2+ [extracellular space]
   Genes: CDA11976.1 or CDA12951.1

39. Gly-Try ABC transporters (rxn12851_c0), EC 3.A.1.5.-
   Gly-Tyr [extracellular space] + H2O [cytosol] + ATP [cytosol] => ADP [cytosol] + Phosphate [cytosol] + H+ [cytosol] + Gly-Tyr [cytosol]
   Genes: CDA13371.1

40. cobalt (Co+2) transport via diffusion (extracellular to periplasm) (rxn08241_c0)
   Co2+ [cytosol] <=> Co2+ [extracellular space]
   Genes: CDA13197.1

41. Nitrate reductase (Ubiquinol-8) (periplasm) (rxn09001_c0), EC 1.7.99.4
   Nitrate [cytosol] + 2 H+ [cytosol] + Ubiquinol-8 [cytosol] => Nitrite [cytosol] + H2O [cytosol] + 2 H+ [extracellular space] + Ubiquinone-8 [cytosol]
   Genes: CDA11974.1

42. Nitrate reductase cytochrome-c type (2 protons translocated) (rxn14427_c0)
   Cytochrome-C-red [cytosol] + 3 H+ [extracellular space] + Nitrate [cytosol] <=> Cytochrome-C-ox [cytosol] + H2O [cytosol] + Nitrite [cytosol]
   Genes: CDA11974.1

43. Mercury (Hg+2) ABC transporter (periplasm) (rxn08715_c0)
   Hg2+ [cytosol] + H2O [cytosol] + ATP [cytosol] => Hg2+ [extracellular space] + ADP [cytosol] + Phosphate [cytosol] + H+ [cytosol]
   Genes: CDA13121.1 or CDA12515.1 or CDA12719.1

44. oligopeptide-transporting ATPase (rxn05544_c0), EC 3.6.3.23, 3.A.1.5.-
   Ala-Leu [extracellular space] + H2O [cytosol] + ATP [cytosol] => ADP [cytosol] + Phosphate [cytosol] + H+ [cytosol] + Ala-Leu [cytosol]
   Genes: CDA13371.1

45. oligopeptide-transporting ATPase (rxn05537_c0), EC 3.6.3.23
   gly-asp-L [extracellular space] + H2O [cytosol] + ATP [cytosol] => ADP [cytosol] + Phosphate [cytosol] + H+ [cytosol] + gly-asp-L [cytosol]
   Genes: CDA13371.1

46. phosphate transport in/out via three Na+ symporter (rxn05313_c0), EC 2.A.58.-.-
   Phosphate [extracellular space] + 3 Na+ [extracellular space] <=> Phosphate [cytosol] + 3 Na+ [cytosol]
   Genes: CDA11992.1

47. Dipeptide transport via ABC system (gly-pro-L) (rxn05538_c0), EC 3.A.1.5.-
   gly-pro-L [extracellular space] + H2O [cytosol] + ATP [cytosol] => ADP [cytosol] + Phosphate [cytosol] + H+ [cytosol] + gly-pro-L [cytosol]
   Genes: CDA13371.1

48. Gly-Leu ABC transporters (rxn12849_c0), EC 3.A.1.5.-
   Gly-Leu [extracellular space] + H2O [cytosol] + ATP [cytosol] => ADP [cytosol] + Phosphate [cytosol] + H+ [cytosol] + Gly-Leu [cytosol]
   Genes: CDA13371.1

49. Biotin ABC transporter (rxn05223_c0)
   BIOT [extracellular space] + H2O [cytosol] + ATP [cytosol] => ADP [cytosol] + Phosphate [cytosol] + H+ [cytosol] + BIOT [cytosol]
   Genes: CDA13268.1

50. Dipeptide transport via ABC system (gly-glu) (rxn05534_c0)
   gly-glu-L [extracellular space] + H2O [cytosol] + ATP [cytosol] => ADP [cytosol] + Phosphate [cytosol] + H+ [cytosol] + gly-glu-L [cytosol]
   Genes: CDA13371.1

51. oligopeptide-transporting ATPase (rxn05540_c0), EC 3.6.3.23, 3.A.1.5.-
   Ala-Gln [extracellular space] + H2O [cytosol] + ATP [cytosol] => ADP [cytosol] + Phosphate [cytosol] + H+ [cytosol] + Ala-Gln [cytosol]
   Genes: CDA13371.1

52. Uracil permease (rxn05197_c0), EC 2.A.40.-.-
   Uracil [extracellular space] + H+ [extracellular space] <=> H+ [cytosol] + Uracil [cytosol]
   Genes: CDA12391.1

53. Dipeptide transport via ABC system (met-ala) (rxn05536_c0), EC 3.A.1.5.-
   met-L-ala-L [extracellular space] + H2O [cytosol] + ATP [cytosol] => ADP [cytosol] + Phosphate [cytosol] + H+ [cytosol] + met-L-ala-L [cytosol]
   Genes: CDA13371.1

54. Dipeptide transport via ABC system (gly-asn) (rxn05546_c0), EC 3.A.1.5.-
   gly-asn-L [extracellular space] + H2O [cytosol] + ATP [cytosol] => gly-asn-L [cytosol] + ADP [cytosol] + Phosphate [cytosol] + H+ [cytosol]
   Genes: CDA13371.1

55. oligopeptide-transporting ATPase (rxn05543_c0), EC 3.6.3.23, 3.A.1.5.-
   Ala-His [extracellular space] + H2O [cytosol] + ATP [cytosol] => ADP [cytosol] + Phosphate [cytosol] + H+ [cytosol] + Ala-His [cytosol]
   Genes: CDA13371.1

56. thiamine transport via ABC system (rxn05177_c0), EC 7.6.2.p
   Thiamin [extracellular space] + H2O [cytosol] + ATP [cytosol] => ADP [cytosol] + Phosphate [cytosol] + H+ [cytosol] + Thiamin [cytosol]
   Genes: CDA11857.1 or CDA11859.1 or CDA11858.1

57. Chloride/proton antiport (rxn08233_c0)
   2 Cl- [extracellular space] + H+ [cytosol] <=> 2 Cl- [cytosol] + H+ [extracellular space]
   Genes: CDA13029.1

58. H2Ot5 (rxn05319_c0)
   H2O [cytosol] => H2O [extracellular space]

59. ATP phosphohydrolase (ferric-ion-transporting) (rxn05195_c0), EC 3.6.3.30, 7.2.2.e
   fe3 [extracellular space] + H2O [cytosol] + ATP [cytosol] => fe3 [cytosol] + ADP [cytosol] + Phosphate [cytosol] + H+ [cytosol]

60. O2 transport via diffusion (rxn05468_c0)
   O2 [extracellular space] <=> O2 [cytosol]

61. CO2 transporter via diffusion (rxn05467_c0)
   CO2 [extracellular space] <=> CO2 [cytosol]

62. AMP transport in/out via proton symport (rxn05497_c0)
   AMP [extracellular space] + H+ [extracellular space] => AMP [cytosol] + H+ [cytosol]

63. CoA transporter (rxn10832_c0)
   CoA [extracellular space] => CoA [cytosol]

64. calcium transport in/out via proton antiporter (rxn05514_c0), EC 2.A.19.-.-
   Ca2+ [extracellular space] + H+ [cytosol] => Ca2+ [cytosol] + H+ [extracellular space]

65. Transport of 7,8-diaminononanoate, extracellular (rxn09689_c0)
   7-8-Diaminononanoate [cytosol] + H+ [cytosol] => H+ [extracellular space] + 7-8-Diaminononanoate [extracellular space]

66. Transport of deoxyadenosine, extracellular (rxn05317_c0)
   H+ [extracellular space] + Deoxyadenosine [extracellular space] => H+ [cytosol] + Deoxyadenosine [cytosol]

67. NADH dehydrogenase (demethylmenaquinone-8 & 2.8 protons) (rxn10124_c0), EC 1.6.5.3
   NAD [cytosol] + 2.8 H+ [extracellular space] + 2-Demethylmenaquinol 8 [cytosol] => NADH [cytosol] + 3.8 H+ [cytosol] + 2-Demethylmenaquinone 8 [cytosol]

68. deoxyguanosine transport in via proton symport (periplasm) (rxn08323_c0)
   H+ [extracellular space] + Deoxyguanosine [extracellular space] => H+ [cytosol] + Deoxyguanosine [cytosol]

69. Heme transport via ABC system (rxn05148_c0)
   H2O [cytosol] + ATP [cytosol] + Heme [extracellular space] => ADP [cytosol] + Phosphate [cytosol] + Heme [cytosol] + H+ [cytosol]

70. ZN2t4 (rxn05315_c0)
   Zn2+ [extracellular space] + H+ [cytosol] + K+ [cytosol] => Zn2+ [cytosol] + H+ [extracellular space] + K+ [extracellular space]

71. manganese transport in via proton symport (rxn05618_c0), EC 2.A.55.-.-
   Mn2+ [extracellular space] + H+ [extracellular space] => Mn2+ [cytosol] + H+ [cytosol]

72. Transport of 8-amino-7-oxononanoate, extracellular (rxn09701_c0)
   H+ [extracellular space] + 8-Amino-7-oxononanoate [extracellular space] => H+ [cytosol] + 8-Amino-7-oxononanoate [cytosol]

73. folate transport via proton simport (rxn05255_c0)
   H+ [extracellular space] + Folate [extracellular space] => H+ [cytosol] + Folate [cytosol]

74. 1,2 diacylglycerol transport via flipping (periplasm to cytoplasm, n-C18:0) (rxn07917_c0)
   1,2-Diacyl-sn-glycerol dioctadecanoyl [extracellular space] => 1,2-Diacyl-sn-glycerol dioctadecanoyl [cytosol]

75. Reduced glutathione via ABC system (periplasm) (rxn08676_c0), EC 7.4.2.i
   H2O [cytosol] + ATP [cytosol] + GSH [extracellular space] => ADP [cytosol] + Phosphate [cytosol] + GSH [cytosol] + H+ [cytosol]

76. TRANS-RXNBWI-115525 (rxn29260_c0)
   H+ [cytosol] + fe3 [extracellular space] => H+ [extracellular space] + fe3 [cytosol]

77. Copper transport via ABC system (rxn10481_c0)
   Cu2+ [extracellular space] + H2O [cytosol] + ATP [cytosol] => Cu2+ [cytosol] + ADP [cytosol] + Phosphate [cytosol] + H+ [cytosol]
   Genes: CDA13121.1 or CDA12515.1 or CDA12719.1

78. Copper-transporting ATPase (rxn05528_c0), EC 3.6.3.-, 3.6.3.4, 3.A.3.-.-
   H2O [cytosol] + ATP [cytosol] + Cu2+ [cytosol] => ADP [cytosol] + Phosphate [cytosol] + Cu2+ [extracellular space] + H+ [cytosol]
   Genes: CDA13121.1 or CDA12515.1 or CDA12719.1

79. magnesium transport in/out via permease (no H+) (rxn05616_c0), EC 1.A.35.-.-
   Mg [cytosol] <=> Mg [extracellular space]
   Genes: CDA13197.1

80. Mg2+-importing ATPase (rxn08924_c0), EC 3.6.3.2, 7.2.2.m
   H2O [cytosol] + ATP [cytosol] + Mg [extracellular space] => ADP [cytosol] + Phosphate [cytosol] + H+ [cytosol] + Mg [cytosol]

81. magnesium (Mg+2) transport in/out via proton antiport (periplasm) (rxn08921_c0)
   2 H+ [cytosol] + Mg [extracellular space] => 2 H+ [extracellular space] + Mg [cytosol]

82. cytochrome-aa oxidase (2 protons translocated) (rxn14424_c0)
   cytochrome-aa-red [cytosol] + 0.5 O2 [cytosol] + 4 H+ [cytosol] => cytochrome-aa-ox [cytosol] + H2O [cytosol] + 2 H+ [extracellular space]

83. cytochrome-aa reductase (menaquinol: 2 protons) (rxn14423_c0)
   Menaquinol 8 [cytosol] + cytochrome-aa-ox [cytosol] => 2 H+ [extracellular space] + Menaquinone 8 [cytosol] + cytochrome-aa-red [cytosol]

Genes: CDA12138.1, CDA13503.1, CDA13504.1, CDA13121.1, CDA12515.1, CDA12719.1, CDA13371.1, CDA13257.1, CDA12392.1, CDA13259.1, CDA13179.1, CDA12960.1, CDA12417.1, CDA12467.1, CDA11872.1, CDA12530.1, CDA12528.1, CDA12531.1, CDA12529.1, CDA12843.1, CDA13120.1, CDA11976.1, CDA12951.1, CDA13197.1, CDA11974.1, CDA11992.1, CDA13268.1, CDA12391.1, CDA11857.1, CDA11859.1, CDA11858.1, CDA13029.1